Leaf272 (apachecolab/GEM-Generation-Pipeline): G (part 5 of 5)
Organism: an organism or community that the file does not name
928 reactions and 348 genes.

- (S)-3-Hydroxyhexanoyl-CoA + NAD+ -> 3-Oxohexanoyl-CoA + H+ + NADH in the cytosol. 3-hydroxyacyl-CoA dehydrogenase (3-oxohexanoyl-CoA) (EC 1.1.1.211, 1.1.1.35), encoded by WP_056574820.1.
- S 3 hydroxy 5Z 8Z tetradecedienyl CoA + NAD+ -> 3 oxo 5Z 8Z tetradec dienyl CoA + H+ + NADH in the cytosol. 3 hydroxyacyl CoA dehydrogenase  3 oxo  5Z 8Z  tetradec dienyl CoA, encoded by WP_056574820.1.
- S 3 hydroxy 6Z dodedecenyl CoA + NAD+ -> 3 oxo 6Z dodedecenyl CoA + H+ + NADH in the cytosol. 3 hydroxyacyl CoA dehydrogenase  3 oxo  6Z  dodedecenyl CoA, encoded by WP_056574820.1.
- 3 Hydroxy 4Z decenoyl CoA + NAD+ -> 3 oxo 4Z decenoyl CoA + H+ + NADH in the cytosol. 3 hydroxyacyl CoA dehydrogenase  3 oxo  4Z  decenyl CoA, encoded by WP_056574820.1.
- (S)-3-Hydroxyoctanoyl-CoA + NAD+ -> 3-Oxooctanoyl-CoA + H+ + NADH in the cytosol. 3-hydroxyacyl-CoA dehydrogenase (3-oxooctanoyl-CoA) (EC 1.1.1.211, 1.1.1.35), encoded by WP_056574820.1.
- (S)-3-Hydroxydecanoyl-CoA + NAD+ -> 3-Oxodecanoyl-CoA + H+ + NADH in the cytosol. 3-hydroxyacyl-CoA dehydrogenase (3-oxodecanoyl-CoA) (EC 1.1.1.211, 1.1.1.35), encoded by WP_056574820.1.
- (S)-3-Hydroxydodecanoyl-CoA + NAD+ -> 3-Oxododecanoyl-CoA + H+ + NADH in the cytosol. 3-hydroxyacyl-CoA dehydrogenase (3-oxododecanoyl-CoA) (EC 1.1.1.211, 1.1.1.35), encoded by WP_056574820.1.
- (S)-3-Hydroxytetradecanoyl-CoA + NAD+ -> 3-Oxotetradecanoyl-CoA + H+ + NADH in the cytosol. 3-hydroxyacyl-CoA dehydrogenase (3-oxotetradecanoyl-CoA) (EC 1.1.1.211, 1.1.1.35), encoded by WP_056574820.1.
- (S)-3-Hydroxyhexadecanoyl-CoA + NAD+ -> 3-Oxohexadecanoyl-CoA + H+ + NADH in the cytosol. 3-hydroxyacyl-CoA dehydrogenase (3-oxohexadecanoyl-CoA) (EC 1.1.1.211, 1.1.1.35), encoded by WP_056574820.1.
- 3-Hydroxy-2-methylpropanoate + NAD+ -> H+ + S Methylmalonate semialdehyde + NADH in the cytosol. 3 hydroxyacyl CoA dehydrogenase, no gene assigned.
- (3S)-3-Hydroxyadipyl-CoA -> Hydrogen + 3-Oxoadipyl-CoA in the cytosol. 3-hydroxyadipyl-CoA dehydrogenase, encoded by WP_082480600.1.
- Acetoacetyl-CoA + H+ + NADPH <-> (S)-3-Hydroxybutanoyl-CoA + NADP+ in the cytosol. 3-Hydroxybutanoyl-CoA:NADP+ oxidoreductase (EC 1.1.1.157, 1.1.1.35), encoded by WP_056576720.1.
- (S)-3-Hydroxybutanoyl-CoA + 4 H+ -> Crotonyl-CoA + H_2O in the cytosol. HBCH, encoded by WP_082480772.1 or WP_235497434.1.
- 4 H+ + Vinylacetyl-CoA <-> Crotonyl-CoA in the cytosol. VACOAI_2, no gene assigned.
- L histidinylglycine [extracellular space] <-> L histidinylglycine [periplasm]. L Histidinylglycine transport via diffusion  extracellular to periplasm, no gene assigned.
- L histidinylhistidine [extracellular space] <-> L histidinylhistidine [periplasm]. L Histidinylhistidine transport via diffusion  extracellular to periplasm, no gene assigned.
- Hydroxymethylglutaryl CoA -> Acetoacetate + Acetyl-CoA in the cytosol. HMGL_2, encoded by WP_056575158.1.
- 2-Hydroxyphenylacetate + H+ + NADH + O_2 -> H_2O + Homogentisate + NAD+ in the cytosol. 2--hydroxyphenylacetate hydroxylase, no gene assigned.
- 6-hydroxymethyl dihydropterin + ATP -> 6-hydroxymethyl-dihydropterin pyrophosphate + AMP + H+ in the cytosol. 6-hydroxymethyl-dihydropterin pyrophosphokinase, encoded by WP_056556076.1.
- Trans 4 Hydroxy L proline + NAD+ <-> L 1 Pyrroline 3 hydroxy 5 carboxylate + 2 H+ + NADH in the cytosol. Trans-4-Hydroxy-L-proline:NAD+ 5-oxidoreductase Arginine and proline metabolism EC:1.5.1.2 (EC 1.5.1.12), encoded by WP_056577248.1.
- Hexanoate (n-C6:0) [extracellular space] <-> Hexanoate (n-C6:0) [periplasm]. Hexanoate transport via diffusion (extracellular to periplasm), no gene assigned.
- ATP [cytosol] + CoA [cytosol] + H+ [periplasm] + Hexanoate (n-C6:0) [periplasm] -> AMP [cytosol] + H+ [cytosol] + Hexanoyl-CoA (n-C6:0CoA) [cytosol] + Diphosphate [cytosol]. Fatty-acid-CoA ligase (hexanoate transport via vectoral Co-A coupling), encoded by WP_056573466.1 or WP_200914372.1.
- Isocitrate [extracellular space] <-> Isocitrate [periplasm]. Citrate transport via diffusion extracellular to periplasm, no gene assigned.
- Isocitrate [periplasm] + Sodium [periplasm] -> Isocitrate [cytosol] + Sodium [cytosol]. Citrate transport via sodium symport  periplasm, encoded by WP_056577596.1 and WP_082480852.1.
- Isocitrate [periplasm] -> Isocitrate [cytosol]. Isocitrate transport periplasm, encoded by WP_056577596.1 and WP_082480852.1.
- Indole 3 acetaldehyde [cytosol] <-> Indole 3 acetaldehyde [extracellular space]. Indoleacetaldehyde transport  extracellular, no gene assigned.
- H+ [periplasm] + Indole 3 acetate [cytosol] -> H+ [cytosol] + Indole 3 acetate [periplasm]. Indole 3 acetic acid export  periplasm, no gene assigned.
- Indole 3 acetate [periplasm] <-> Indole 3 acetate [extracellular space]. Indole 3 acetate transport  exterior, no gene assigned.
- H+ [periplasm] + Indole [cytosol] -> H+ [cytosol] + Indole [extracellular space]. Indole transport out via proton antiport  cytosolexternal, encoded by WP_055966233.1.
- Indole [extracellular space] <-> Indole [periplasm]. Indole transport via diffusion (extracellular to periplasm), no gene assigned.
- H+ [periplasm] + Indole [periplasm] -> H+ [cytosol] + Indole [extracellular space]. Indole transport out via proton antiport  periplasmexternal, encoded by WP_055966233.1.
- 2-Inosose + H+ + NADPH -> Myo-Inositol + NADP+ in the cytosol. Ketoinositol reductase, encoded by WP_056575817.1.
- 2-Inosose + ATP -> ADP + Dihydroxyacetone phosphate + 2 H+ + Malonate semialdehyde in the cytosol. Inositol catabolic reactions  lumped, encoded by WP_055965020.1 and WP_056575802.1 and WP_056575805.1.
- Isethionic acid [extracellular space] <-> Isethionic acid [periplasm]. Isethionate transport via diffusion (extracellular to periplasm), no gene assigned.
- (S)-2-Aceto-2-hydroxybutanoate -> (R)-3-Hydroxy-3-methyl-2-oxopentanoate in the cytosol. Ketol-acid reductoisomerase, encoded by WP_055967181.1.
- (R)-3-Hydroxy-3-methyl-2-oxopentanoate + H+ + NADPH -> (R)-2,3-Dihydroxy-3-methylpentanoate + NADP+ in the cytosol. Ketol-acid reductoisomerase, (R)-2,3-Dihydroxy-3-methylpentanoate forming, encoded by WP_055967181.1.
- (R)-2,3-Dihydroxy-3-methylpentanoate -> R 2 Oxo 3 methylpentanoate + H_2O in the cytosol. Dihydroxy acid dehydratase  2 3 dihydroxy 3 methylpentanoate, no gene assigned.
- H+ [extracellular space] + Potassium [extracellular space] -> H+ [cytosol] + Potassium [cytosol]. Potassium reversible transport  via proton symport, encoded by WP_055965227.1 or WP_055968394.1 or (WP_055965224.1 and WP_055965227.1).
- L-alanine-L-glutamate [extracellular space] <-> L-alanine-L-glutamate [periplasm]. L-alanyl-L-glutamate transport via diffusion (extracellular to periplasm), no gene assigned.
- H+ [periplasm] + Lactose [cytosol] -> H+ [cytosol] + Lactose [periplasm]. Lactose transport via proton aniport (periplasm), encoded by WP_056574632.1.
- H_2O + Lactose -> D-Galactose + D-Glucose in the periplasm. B-galactosidase (EC 3.2.1.108, 3.2.1.23), no gene assigned.
- Leucylleucine [extracellular space] <-> Leucylleucine [periplasm]. Leucylleucine transport via diffusion  extracellular to periplasm, no gene assigned.
- L-Lysine [extracellular space] <-> L-Lysine [cytosol]. LYStiDF, encoded by WP_056577283.1 or WP_235497604.1.
- Maltohexaose [extracellular space] -> Maltohexaose [periplasm]. Maltohexaose transport via diffusion (extracellular to periplasm) irreversible, no gene assigned.
- Maltose [extracellular space] -> Maltose [periplasm]. MaltoseMaltotriose transport via diffusion (extracellular to periplasm) irreversible, no gene assigned.
- H+ [extracellular space] + L-Malate [cytosol] -> H+ [cytosol] + L-Malate [extracellular space]. MALt3r, encoded by WP_056552191.1.
- 5-Methylcytosine [extracellular space] <-> 5-Methylcytosine [periplasm]. Cytosine transport in via diffusion, no gene assigned.
- 5-Methylcytosine [periplasm] + H+ [periplasm] -> 5-Methylcytosine [cytosol] + H+ [cytosol]. Cytosine transport in via proton symport  periplasm, no gene assigned.
- 2-C-methyl-D-erythritol 4-phosphate + CTP + H+ -> 4-(cytidine 5'-diphospho)-2-C-methyl-D-erythritol + Diphosphate in the cytosol. 2-C-methyl-D-erythritol 4-phosphate cytidylyltransferase, encoded by WP_200914505.1.
- L-Methionine Sulfoxide + Reduced thioredoxin -> H_2O + L-Methionine + Oxidized thioredoxin in the cytosol. L-methionine-S-oxide reductase (EC 1.8.4.13, 1.8.4.14), encoded by WP_056572898.1 or WP_056577090.1 or WP_082480454.1 or WP_235497636.1 or (WP_056572898.1 and WP_235497636.1) or (WP_056577090.1 and WP_235497636.1) or (WP_056577090.1 and WP_235497688.1) or (WP_082480454.1 and WP_235497636.1) or (WP_082480454.1 and WP_235497688.1).
- L-methionine-R-sulfoxide + Reduced thioredoxin -> H_2O + L-Methionine + Oxidized thioredoxin in the cytosol. L-methionine-R-sulfoxide reductase (EC 1.8.4.14), encoded by WP_056572898.1 or WP_056576463.1 or WP_056577090.1 or WP_082480454.1 or WP_235497636.1 or (WP_056572898.1 and WP_235497636.1) or (WP_082480454.1 and WP_235497636.1).
- L methionine R oxide + Reduced thioredoxin -> H_2O + L-Methionine + Oxidized thioredoxin in the cytosol. L methionine R oxide reductase  trdrd, no gene assigned.
- Magnesium [extracellular space] <-> Magnesium [periplasm]. Magnesium (Mg+2) transport via diffusion (extracellular to periplasm), no gene assigned.
- Maltotetraose -> Maltosyltrehalose in the cytosol. Maltooligosyltrehalose synthase (maltotetraose), no gene assigned.
- Maltopentaose -> Maltotriosyltrehalose in the cytosol. Maltooligosyltrehalose synthase (maltopentaose), no gene assigned.
- 2 Undecaprenyl-diphospho-N-acetylmuramoyl-(N-acetylglucosamine)-L-ala-D-glu-meso-2,6-diaminopimeloyl-D-ala-D-ala [cytosol] -> 2 H+ [cytosol] + Two linked disacharide pentapeptide murein units (uncrosslinked, middle of chain) [periplasm] + 2 Undecaprenyl diphosphate [cytosol]. Murein polymerizing transglycosylase, encoded by WP_055965747.1 or WP_056553592.1 or WP_235497602.1 or (WP_055965755.1 and WP_082480613.1) or (WP_055963181.1 and WP_055965755.1 and WP_082480613.1).
- Two linked disacharide pentapeptide murein units (uncrosslinked, middle of chain) -> D-Alanine + Two disacharide linked murein units, pentapeptide crosslinked tetrapeptide (A2pm->D-ala) (middle of chain) in the periplasm. Murein crosslinking transpeptidase 1A:(A2pm->D-ala) (periplasm), encoded by WP_055962097.1 or WP_055963181.1.
- H_2O + Two disacharide linked murein units, pentapeptide crosslinked tetrapeptide (A2pm->D-ala) (middle of chain) -> D-Alanine + Two disacharide linked murein units, tetrapeptide corsslinked tetrapeptide (A2pm->D-ala) (middle of chain) in the periplasm. Murein D,D-carboxypeptidase (murein5px4p) (periplasm) (EC 3.4.16.4), encoded by WP_056574269.1 or WP_235497667.1.
- H_2O + Two disacharide linked murein units, tetrapeptide corsslinked tetrapeptide (A2pm->D-ala) (middle of chain) -> Two linked disacharide tetrapeptide murein units (uncrosslinked, middle of chain) in the periplasm. Murein D,D-endopeptidase (murein4px4p) (periplasm), encoded by WP_056574269.1 or WP_056574339.1 or WP_200914514.1.
- Two linked disacharide tetrapeptide murein units (uncrosslinked, middle of chain) -> 2 N-Acetyl-D-glucosamine(anhydrous)N-Acetylmuramyl-tetrapeptide in the periplasm. Murein lytic transglycosylase (murein4p4p) (periplasm), no gene assigned.
- N-Acetyl-D-glucosamine(anhydrous)N-Acetylmuramyl-tetrapeptide + H_2O -> L-alanine-D-glutamate-meso-2,6-diaminoheptanedioate-D-alanine + N-Acetyl-D-glucosamine(anhydrous)N-Acetylmuramic acid in the periplasm. N-Acetyl-D-glucosamine(anhydrous)N-Acetylmuramyl-tetrapeptide amidase (periplasm), no gene assigned.
- H_2O + Two disacharide linked murein units, pentapeptide crosslinked tetrapeptide (A2pm->D-ala) (middle of chain) -> Two linked disacharide pentapeptide and tetrapeptide murein units (uncrosslinked, middle of chain) in the periplasm. Murein D,D-endopeptidase (murein5px4p) (periplasm), encoded by WP_056574269.1 or WP_056574339.1 or WP_200914514.1.
- H_2O + Two linked disacharide pentapeptide and tetrapeptide murein units (uncrosslinked, middle of chain) -> D-Alanine + Two linked disacharide tetrapeptide murein units (uncrosslinked, middle of chain) in the periplasm. Murein D,D-carboxypeptidase (murein5p4p) (periplasm) (EC 3.4.16.4), encoded by WP_056574269.1 or WP_235497667.1.
- Two linked disacharide pentapeptide murein units (uncrosslinked, middle of chain) -> D-Alanyl-D-alanine + Two disacharide linked murein units, pentapeptide corsslinked tripeptide (A2pm->A2pm) (middle of chain) in the periplasm. Murein crosslinking transpeptidase 1B:(A2pm->A2pm) (periplasm), encoded by WP_055962097.1 or WP_055963181.1.
- H_2O + Two disacharide linked murein units, pentapeptide corsslinked tripeptide (A2pm->A2pm) (middle of chain) -> Two linked disacharide pentapeptide and tripeptide murein units (uncrosslinked, middle of chain) in the periplasm. Murein L,D-endopeptidase (murein5px3p) (periplasm), encoded by WP_055967340.1.
- H_2O + Two linked disacharide pentapeptide and tripeptide murein units (uncrosslinked, middle of chain) -> D-Alanine + Two linked disacharide tetrapeptide and tripeptide murein units (uncrosslinked, middle of chain) in the periplasm. Murein D,D-carboxypeptidase (murein5p3p) (periplasm) (EC 3.4.16.4), encoded by WP_056574269.1 or WP_235497667.1.
- Two linked disacharide tetrapeptide and tripeptide murein units (uncrosslinked, middle of chain) -> N-Acetyl-D-glucosamine(anhydrous)N-Acetylmuramyl-tripeptide + N-Acetyl-D-glucosamine(anhydrous)N-Acetylmuramyl-tetrapeptide in the periplasm. Murein lytic transglycosylase (murein4p3p) (periplasm), no gene assigned.
- N-Acetyl-D-glucosamine(anhydrous)N-Acetylmuramyl-tripeptide + H_2O -> L-alanine-D-glutamate-meso-2,6-diaminoheptanedioate + N-Acetyl-D-glucosamine(anhydrous)N-Acetylmuramic acid in the periplasm. N-Acetyl-D-glucosamine(anhydrous)N-Acetylmuramyl-tripeptide amidase (periplasm), no gene assigned.
- H_2O + Two linked disacharide pentapeptide murein units (uncrosslinked, middle of chain) -> D-Alanine + Two linked disacharide pentapeptide and tetrapeptide murein units (uncrosslinked, middle of chain) in the periplasm. Murein D,D-carboxypeptidase (murein5p5p) (periplasm) (EC 3.4.16.4), encoded by WP_056574269.1 or WP_235497667.1.
- Two linked disacharide pentapeptide murein units (uncrosslinked, middle of chain) [periplasm] + Undecaprenyl-diphospho-N-acetylmuramoyl-(N-acetylglucosamine)-L-ala-D-glu-meso-2,6-diaminopimeloyl-D-ala-D-ala [cytosol] -> H+ [cytosol] + Three linked disacharide pentapeptide murein units (uncrosslinked, middle of chain) [periplasm] + Undecaprenyl diphosphate [cytosol]. Murein polymerizing transglycosylase 2 (three linked units), encoded by WP_235497602.1 or (WP_055965755.1 and WP_082480613.1) or (WP_055963181.1 and WP_055965755.1 and WP_082480613.1).
- Three linked disacharide pentapeptide murein units (uncrosslinked, middle of chain) -> 2 D-Alanine + Three disacharide linked murein units (pentapeptide crosslinked tetrapeptide (A2pm->D-ala) tetrapeptide corsslinked tetrapeptide (A2pm->D-ala)) (middle of chain) in the periplasm. Murein crosslinking transpeptidase 1A:(A2pm->D-ala) (periplasm), encoded by WP_055962097.1 or WP_055963181.1.
- H_2O + Three disacharide linked murein units (pentapeptide crosslinked tetrapeptide (A2pm->D-ala) tetrapeptide corsslinked tetrapeptide (A2pm->D-ala)) (middle of chain) -> D-Alanine + Three disacharide linked murein units (tetrapeptide crosslinked tetrapeptide (A2pm->D-ala) & tetrapeptide corsslinked tetrapeptide (A2pm->D-ala)) (middle of chain) in the periplasm. Murein D,D-carboxypeptidase (murein5px4px4p) (periplasm) (EC 3.4.16.4), encoded by WP_056574269.1 or WP_235497667.1.
- H_2O + Three disacharide linked murein units (tetrapeptide crosslinked tetrapeptide (A2pm->D-ala) & tetrapeptide corsslinked tetrapeptide (A2pm->D-ala)) (middle of chain) -> Three disacharide linked murein units (tetrapeptide crosslinked tetrapeptide (A2pm->D-ala), one uncrosslinked tetrapaptide) (middle of chain) in the periplasm. Murein D,D-endopeptidase (murein4px4px4p) (periplasm), encoded by WP_056574269.1 or WP_056574339.1 or WP_200914514.1.
- Three disacharide linked murein units (tetrapeptide crosslinked tetrapeptide (A2pm->D-ala), one uncrosslinked tetrapaptide) (middle of chain) -> N-Acetyl-D-glucosamine(anhydrous)N-Acetylmuramyl-tetrapeptide + Two disacharide linked murein units, tetrapeptide corsslinked tetrapeptide (A2pm->D-ala) (middle of chain) in the periplasm. Murein lytic transglycosylase (murein4px4p4p) (periplasm), no gene assigned.
- Nicotinate + 0.5 O_2 -> 6-Hydroxynicotinate in the cytosol. Nicotinic acid 6 Hydroxylase, encoded by WP_055966728.1 and WP_235497715.1.
- 6-Hydroxynicotinate + 2 H+ + NADH + O_2 -> CO_2 + 2,5-Dihydroxypyridine + H_2O + NAD+ in the cytosol. 6 hydroxynicotinic acid monooxygenase (EC 1.14.13.114), no gene assigned.
- 2,5-Dihydroxypyridine + O_2 -> H+ + N-Formyl maleamic acid in the cytosol. 2 5 dihydroxypyridine dioxygenase (EC 1.13.11.9), no gene assigned.
- ADP + Adenosine 5'-(3-{5-[(2S)-5-carbamoyl-2-hydroxy-3,4-dihydropyridin-1-yl]-5-deoxy-?-D-ribofuranosyl} dihydrogen diphosphate) -> AMP + H+ + NADH + Phosphate in the cytosol. NADHX dehydratase, encoded by WP_056575493.1.
- NAD+ + NADPH -> NADH + NADP+ in the cytosol. NAD transhydrogenase (EC 1.6.1.1, 1.6.1.2, 1.6.1.3), encoded by WP_056574983.1.
- 2 H+ [extracellular space] + Sodium [cytosol] -> 2 H+ [cytosol] + Sodium [extracellular space]. Sodium proton antiporter (H:NA is 2), encoded by WP_055963831.1 and WP_200914374.1.
- 2 H+ [periplasm] + Sodium [cytosol] -> 2 H+ [cytosol] + Sodium [periplasm]. Sodium proton antiporter (H:NA is 2) (periplasm), encoded by WP_056573480.1 or WP_235493046.1.
- H+ + Ammonia <-> Ammonium in the cytosol. Ammomnium proton dissociation, spontaneous (no gene).
- (S)-3-Methyl-2-oxopentanoate + CoA + 4 H+ + NAD+ -> CO_2 + 2-methylbutanoyl-CoA + NADH in the cytosol. OIVD2E, no gene assigned.
- FAD + 2-methylbutanoyl-CoA -> Trans-2-Methylbut-2-enoyl-CoA + FADH2 + 4 H+ in the cytosol. MB2CFO, encoded by WP_055966574.1 or WP_056573936.1.
- 5-Carboxy-2-oxohept-3-enedioate + H+ -> 2-Hydroxyhepta-2-4-dienedioate + CO_2 in the cytosol. OPET decarboxylase, encoded by WP_055965380.1.
- 5-Carboxy-2-oxohept-3-enedioate + H+ -> 2-Hydroxyhepta-2-4-dienedioate + CO_2 in the cytosol. 5 carboxy 2 oxohept 3 enedioate decarboxylation, encoded by WP_055965380.1.
- L Ornithine -> H+ + Ammonia + L-Proline in the cytosol. Ornithine cyclodeaminase, encoded by WP_156366950.1.
- H+ + NADPH + O_2 + Phenylacetyl-CoA -> H_2O + NADP+ + Ring 1,2-epoxyphenylacetyl-CoA in the cytosol. Ring 1,2-phenylacetyl-CoA epoxidase (NADPH), encoded by WP_056573591.1 and WP_156366772.1.
- Ring 1,2-epoxyphenylacetyl-CoA <-> 2-oxepin-2(3H)-ylideneacetyl-CoA in the cytosol. Ring 1,2-epoxyphenylacetyl-CoA isomerase (oxepin-CoA forming), encoded by WP_056574817.1.
- Phenethylamine [extracellular space] <-> Phenethylamine [periplasm]. Phenethylamine transport via diffusion (extracellular to periplasm), no gene assigned.
- Pentanesulfonate [extracellular space] <-> Pentanesulfonate [periplasm]. Pentasulfonate transport via diffusion  extracellular to periplasm, no gene assigned.
- H+ [periplasm] + Protoheme [extracellular space] -> H+ [cytosol] + Protoheme [periplasm]. Heme ton dependend transport system  extracellular to periplasm, no gene assigned.
- H+ [extracellular space] + Phosphate [extracellular space] -> H+ [cytosol] + Phosphate [cytosol]. Phosphate reversible transport via symport, encoded by WP_055970125.1.
- H+ [periplasm] + Phosphate [periplasm] -> H+ [cytosol] + Phosphate [cytosol]. Phosphate reversible transport via symport (periplasm), encoded by WP_055970125.1.
- ATP + Phosphate -> ADP + Diphosphate in the cytosol. Polyphosphate kinase, encoded by WP_056555733.1.
- ATP + Diphosphate -> ADP + Inorganic triphosphate in the cytosol. Polyphosphate kinase, encoded by WP_056555733.1 or WP_082480174.1.
- 3 FAD + Protoporphyrinogen IX -> 3 FADH2 + Protoporphyrin in the cytosol. Protoporphyrinogen oxidase (anaerobic, FAD), encoded by WP_056576084.1.
- Iron(II) mycobactin T + Protoporphyrin -> 2 H+ + Mycobactin T + Protoheme in the cytosol. FCLT2, encoded by WP_056554473.1.
- L-Prolinylglycine [extracellular space] <-> L-Prolinylglycine [periplasm]. L-Prolinylglycine transport via diffusion (extracellular to periplasm), no gene assigned.
- L-Proline [extracellular space] <-> L-Proline [periplasm]. L-proline transport via diffusion (extracellular to periplasm), no gene assigned.
- DTDP + H+ + Phosphoenolpyruvate -> DTTP + Pyruvate in the cytosol. RE2954, no gene assigned.
- 2 O_2 + Ubiquinol-8 -> 2 H+ + 2 Superoxide anion + Ubiquinone-8 in the cytosol. Quinol monooxygenase (Ubiquinol-8), no gene assigned.
- 3 hydroxydecanoic acid [periplasm] <-> 3 hydroxydecanoic acid [extracellular space]. R 3 Hydroxy acid transport diffusion C100  extracellular to periplasm, no gene assigned.
- 3 Hydroxy 4Z decenic acid [periplasm] <-> 3 Hydroxy 4Z decenic acid [extracellular space]. R 3 Hydroxy acid transport diffusion C101  extracellular to periplasm, no gene assigned.
- 3 Hydroxydodecanoic 5 en acid [periplasm] <-> 3 Hydroxydodecanoic 5 en acid [extracellular space]. R 3 Hydroxy acid transport diffusion C121  extracellularperiplasm, no gene assigned.
- 3 hydroxy 5Z tetradecenic acid [periplasm] <-> 3 hydroxy 5Z tetradecenic acid [extracellular space]. R 3 Hydroxy acid transport diffusion C141d5 extracellularperiplasm, no gene assigned.
- 3 hydroxy cis myristol 7 en [periplasm] <-> 3 hydroxy cis myristol 7 en [extracellular space]. R 3 Hydroxy acid transport diffusion C141  extracellularperiplasm, no gene assigned.
- 3 Hydroxypentanoic acid [periplasm] <-> 3 Hydroxypentanoic acid [extracellular space]. R 3 Hydroxy acid transport diffusion C50  extracellular to periplasm, no gene assigned.
- 3 hydroxyhexanoic acid [periplasm] <-> 3 hydroxyhexanoic acid [extracellular space]. R 3 Hydroxy acid transport diffusion C60  extracellular to periplasm, no gene assigned.
- 3 hydroxyoctanoic acid [periplasm] <-> 3 hydroxyoctanoic acid [extracellular space]. R 3 Hydroxy acid transport diffusion C80  extracellular to periplasm, no gene assigned.
- H+ [periplasm] + Salmochelin-S4-Fe-III [extracellular space] -> H+ [cytosol] + Salmochelin-S4-Fe-III [periplasm]. Salmochelin S4 Fe III transport via ton system extracellular, no gene assigned.
- Salicylate [extracellular space] <-> Salicylate [cytosol]. SALCt, no gene assigned.
- Selenate [extracellular space] <-> Selenate [periplasm]. Selenate transport via diffusion (extracellular to periplasm), no gene assigned.
- 2 H+ [periplasm] + Selenate [periplasm] -> 2 H+ [cytosol] + Selenate [cytosol]. Selenate transport via proton symport (periplasm), encoded by WP_055964887.1.
- Selenite [extracellular space] <-> Selenite [periplasm]. Selenite transport via diffusion (extracellular to periplasm), no gene assigned.
- H+ [periplasm] + Selenite [periplasm] -> H+ [cytosol] + Selenite [cytosol]. Selenite transport via proton symport (periplasm), encoded by WP_055964887.1.
- Sulfite [extracellular space] <-> Sulfite [periplasm]. Sulfite transport via diffusion (extracellular to periplasm), no gene assigned.
- H+ [extracellular space] + Spermidine [cytosol] -> H+ [cytosol] + Spermidine [extracellular space]. Spermidine transport in via proton antiport, no gene assigned.
- H+ [periplasm] + Spermidine [cytosol] -> H+ [cytosol] + Spermidine [periplasm]. Spermidine transport out via proton antiport (periplasm), encoded by WP_055970441.1.
- Sulfoacetate [extracellular space] <-> Sulfoacetate [periplasm]. Sulfoaceate transport via diffusion (extracellular to periplasm), no gene assigned.
- Crotonoyl-CoA + H+ + NADPH -> Butanoyl-CoA + NADP+ in the cytosol. T2ECR, encoded by WP_055966574.1 or WP_056573936.1.
- Butanoyl-CoA <-> Isobutyryl-CoA in the cytosol. Isobutyryl-CoA mutase (EC 5.4.99.13), encoded by WP_235497378.1 and WP_235497380.1.
- FAD + Isobutyryl-CoA <-> 2-Methylprop-2-enoyl-CoA + FADH2 in the cytosol. R02661, encoded by WP_055968117.1.
- D-tartrate [extracellular space] <-> D-tartrate [cytosol]. D-tartrate transport (transport mechanism unknown - evidence from biolog data), no gene assigned.
- D-tartrate -> H_2O + Oxaloacetate in the cytosol. D(-)-tartrate dehydratase (EC 4.2.1.81), encoded by WP_056575629.1.
- Tetrathionate [extracellular space] <-> Tetrathionate [periplasm]. Tetrathionate transport via diffusion extracellular to periplasm, no gene assigned.
- 2-Demethylmenaquinol 8 [cytosol] + Tetrathionate [periplasm] -> 2-Demethylmenaquinone 8 [cytosol] + 2 H+ [periplasm] + 2 Thiosulfate [periplasm]. Tetrathionate Dehydrogenase Demethylmenaquinol 8 periplasm, no gene assigned.
- 2-Demethylmenaquinone 8 + S-Adenosyl-L-methionine + H+ -> S-Adenosyl-L-homocysteine + Menaquinol 8 in the cytosol. S-adenosylmethione:2-demthylmenaquinone methyltransferase (menaquinone 8), encoded by WP_055964025.1.
- 2 4 6 Trinitrotoluene [extracellular space] -> 2 4 6 Trinitrotoluene [periplasm]. Trinitrotoluene transport via diffusion  extracellular to periplasm  irreversible, no gene assigned.
- 2 4 6 Trinitrotoluene [periplasm] -> 2 4 6 Trinitrotoluene [cytosol]. Trinitrotoluene transport via diffusion  periplasm to cytosol  irreversible, no gene assigned.
- H+ + 2 NADPH + 2 4 6 Trinitrotoluene -> 4 Hydroxylamino 2 6 dinitrotoluene + H_2O + 2 NADP+ in the cytosol. TNT nitroreductase 4 Hydroxylamino 2 6 dinitrotoluene, encoded by WP_056575777.1 or WP_235493101.1.
- 4 Hydroxylamino 2 6 dinitrotoluene + 2 4 6 trinitrotoluene Meisenheimer dihydride complex -> N N bis 3 5 dinitrotolyl amine + H_2O + Nitrite in the cytosol. 2 4 6 dinitrotoluene meisenheimer dihydrideTNT derived hydroxylamines condensation, spontaneous (no gene).
- N N bis 3 5 dinitrotolyl amine [cytosol] + H+ [periplasm] -> N N bis 3 5 dinitrotolyl amine [extracellular space] + H+ [cytosol]. N N bis 3 5 dinitrotolyl  amine extrusion pump, no gene assigned.
- H+ + 2 NADH + 2 4 6 Trinitrotoluene -> 4 Hydroxylamino 2 6 dinitrotoluene + H_2O + 2 NAD+ in the cytosol. TNT nitroreductase 4 Hydroxylamino 2 6 dinitrotoluene, encoded by WP_056575777.1.
- H+ + 2 NADPH + 2 4 6 Trinitrotoluene -> 2 Hydroxylamino 4 6 dinitrotoluene + H_2O + 2 NADP+ in the cytosol. TNT nitroreductase 2 Hydroxylamino 4 6 dinitrotoluene, encoded by WP_056575777.1 or WP_235493101.1.
- 2 Hydroxylamino 4 6 dinitrotoluene + 2 4 6 trinitrotoluene Meisenheimer dihydride complex -> N 2 methyl 3 5 dinitrophenyl 4 methyl 3 5 dinitroaniline + H_2O + Nitrite in the cytosol. 2 4 6 dinitrotoluene meisenheimer dihydrideTNT derived hydroxylamines condensation, spontaneous (no gene).
- N 2 methyl 3 5 dinitrophenyl 4 methyl 3 5 dinitroaniline [cytosol] + H+ [periplasm] -> N 2 methyl 3 5 dinitrophenyl 4 methyl 3 5 dinitroaniline [extracellular space] + H+ [cytosol]. N  2 methyl 3 5 dinitrophenyl  4 methyl 3 5 dinitroaniline extrusion pump, no gene assigned.
- H+ + 2 NADH + 2 4 6 Trinitrotoluene -> 2 Hydroxylamino 4 6 dinitrotoluene + H_2O + 2 NAD+ in the cytosol. TNT nitroreductase 2 Hydroxylamino 4 6 dinitrotoluene, encoded by WP_056575777.1.
- H+ + NADPH + 2 2 4 6 Trinitrotoluene -> NADP+ + 2 2 4 6 Trinitrotoluene Meisenheimer monohydride complex in the cytosol. TNT nitroreductase Meisenheimer monohydride complex forming, encoded by WP_056575777.1.
- H+ + NADPH + 2 2 4 6 Trinitrotoluene Meisenheimer monohydride complex -> NADP+ + 2 2 4 6 trinitrotoluene Meisenheimer dihydride complex in the cytosol. TNT nitroreductase Meisenheimer dihydride complex forming, encoded by WP_056575777.1.
- UDP-N-acetyl-D-glucosamine <-> UDP-N-acetyl-D-galactosamine in the cytosol. UDP-N-acetylglucosamine 4-epimerase (EC 5.1.3.2, 5.1.3.7), encoded by WP_055963259.1.
- Undecaprenyl-diphospho-N-acetylmuramoyl-L-alanyl-gamma-D-glutamyl-L-lysyl-D-alanyl-D-alanine + UDP-N-acetyl-D-glucosamine <-> H+ + Undecaprenyl-diphospho-N-acetylmuramoyl-(N-acetylglucosamine)-L-alanyl-gamma-D-glutamyl-L-lysyl-D-alanyl-D-alanine + UDP in the cytosol. UDP-N-acetylglucosamine-N-acetylmuramyl-(pentapeptide)pyrophosphoryl-undecaprenol N-acetylglucosamine transferase, no gene assigned.
- Undecaprenyl phosphate [extracellular space] -> Undecaprenyl phosphate [cytosol]. Undecaprenyl phosphate transport (external to cytoplasm), no gene assigned.
- UMP [extracellular space] <-> UMP [periplasm]. UMP transport via diffusion (extracellular to periplasm), no gene assigned.
- H+ [periplasm] + Uracil [periplasm] -> H+ [cytosol] + Uracil [cytosol]. Uracil transport in via proton symport (periplasm), encoded by WP_056575583.1.
- Uridine [extracellular space] <-> Uridine [periplasm]. Uridine transport via diffusion (extracellular to periplasm), no gene assigned.
- Vanillin [extracellular space] <-> Vanillin [periplasm]. Vanillin transport via diffusion  extracellular to periplasm, no gene assigned.
- H+ [periplasm] + Vanillin [periplasm] -> H+ [cytosol] + Vanillin [cytosol]. Vanillinproton symport transport, encoded by WP_055961851.1.
- H_2O + Xylan 8 -> 2 Xylan in the extracellular space. Xylanase (endo-acting) (extracellular), encoded by WP_200914446.1.
- H+ [periplasm] + D-Xylose [periplasm] -> H+ [cytosol] + D-Xylose [cytosol]. D-xylose transport in via proton symport (periplasm), encoded by WP_235497363.1.
- Calcium [cytosol] + H+ [extracellular space] <-> Calcium [extracellular space] + H+ [cytosol]. Calcium transport inout via proton antiporter, no gene assigned.
- 4-Hydroxybenzoate [cytosol] + H+ [periplasm] -> 4-Hydroxybenzoate [periplasm] + H+ [cytosol]. 4-hydroxybenzoate transport out via antiporter, no gene assigned.
- 4-Hydroxybenzoate [periplasm] + H+ [periplasm] -> 4-Hydroxybenzoate [cytosol] + H+ [cytosol]. UHBZ1t LPAREN pp RPAREN, encoded by WP_235497632.1.
- (S)-2-Hydroxyglutarate + NAD+ <-> 2-Oxoglutarate + H+ + NADH in the cytosol. (S)-alpha-hydroxyglutarate dehydrogenase (EC 1.1.1.272, 1.1.1.399), encoded by WP_235497586.1.
- 2-Oxoglutarate + Glutarate + O_2 -> (S)-2-Hydroxyglutarate + CO_2 + Succinate in the cytosol. Glutarate hydroxylase, no gene assigned.
- (S)-2-Hydroxyglutarate + O_2 -> 2-Oxoglutarate + Hydrogen peroxide in the cytosol. S-2-hydroxyglutarate oxidase, encoded by WP_056576188.1.
- Ampicillin [periplasm] + H+ [periplasm] -> Ampicillin [extracellular space] + H+ [cytosol]. Ampicilin  transport out via proton antiport TtgABC system  periplasmexternal, encoded by WP_055966233.1.
- Ampicillin [extracellular space] <-> Ampicillin [periplasm]. Ampicilin transport  extracellular, no gene assigned.
- Arsenate [periplasm] + H+ [periplasm] -> Arsenate [cytosol] + H+ [cytosol]. Arsenate reversible transport via symport (periplasm), encoded by WP_055970125.1.
- Arsenate [cytosol] + Sodium [periplasm] -> Arsenate [periplasm] + Sodium [cytosol]. Arsenate transporter via sodium antiport (periplasm), encoded by WP_056574194.1.
- Arsenate + 2 H+ + Reduced thioredoxin -> Arsenite + H_2O + Oxidized thioredoxin in the cytosol. Arsenate reductase (thioredoxin) (EC 1.20.4.1, 1.20.4.4), encoded by WP_056573925.1.
- Cadmium [cytosol] + H+ [periplasm] -> Cadmium [periplasm] + H+ [cytosol]. Cadmium (Cd+2) transport out via proton antiport (periplasm), encoded by WP_235497408.1.
- Cadmium [periplasm] -> Cadmium [cytosol]. Cadmium (+2) transport in via permease (no H+), no gene assigned.
- Farnesyl diphosphate + 7 Isopentenyl diphosphate -> (E,E,E,E,E,E,E,Z,Z) Decaprenyl diphosphate + 7 Diphosphate in the cytosol. DCPDPS, no gene assigned.
- (E,E,E,E,E,E,E,Z,Z) Decaprenyl diphosphate + H+ + Isopentenyl diphosphate -> Diphosphate + Undecaprenyl diphosphate in the cytosol. UDPDPS2, encoded by WP_055965372.1.
- 2 H+ + Hmbpp c + NADH -> H_2O + Isopentenyl diphosphate + NAD+ in the cytosol. HMEDR, encoded by WP_055964747.1.
- Geranylgeranyl diphosphate + H+ + 7 Isopentenyl diphosphate -> 7 Diphosphate + Undecaprenyl diphosphate in the cytosol. IPDPUDCT, encoded by WP_055965372.1.
- H+ [periplasm] + L-Homoserine [cytosol] -> H+ [cytosol] + L-Homoserine [periplasm]. L-homoserineserine efflux via proton symport, encoded by WP_055966039.1 or WP_162237303.1.
- H+ [periplasm] + L-Homoserine [periplasm] -> H+ [cytosol] + L-Homoserine [cytosol]. L homoserine via proton symport, no gene assigned.
- H+ [periplasm] + Melibiose [periplasm] -> H+ [cytosol] + Melibiose [cytosol]. Melibiose transport in via symport (periplasm), encoded by WP_235497363.1.
- H+ [periplasm] + Melibiose [cytosol] -> H+ [cytosol] + Melibiose [periplasm]. Melibiose transport in via antiport (periplasm), encoded by WP_056574632.1.
- H+ [periplasm] + Manganese [cytosol] -> H+ [cytosol] + Manganese [periplasm]. Manganese (Mn+2) transport out via proton antiport (periplasm), encoded by WP_235497408.1.
- H+ [periplasm] + Manganese [periplasm] -> H+ [cytosol] + Manganese [cytosol]. Manganese (Mn+2) transport in via proton symport (periplasm), encoded by WP_056573286.1.
- 2 H+ [extracellular space] + Manganese [cytosol] -> 2 H+ [cytosol] + Manganese [extracellular space]. Mn2t, encoded by WP_056574694.1.
- H+ [periplasm] + M-Xylene [cytosol] -> H+ [cytosol] + M-Xylene [extracellular space]. M xylene  transport out via proton antiport  cytosolexternal, encoded by WP_055966233.1.
- M-Xylene [extracellular space] <-> M-Xylene [periplasm]. M xylene  outer membrane porin transport, no gene assigned.
- H+ [periplasm] + M-Xylene [periplasm] -> H+ [cytosol] + M-Xylene [extracellular space]. M xylene transport out via proton antiport  periplasmexternal, encoded by WP_055966233.1.
- M-Xylene [periplasm] <-> M-Xylene [cytosol]. Passive diffusion, no gene assigned.
- H+ [periplasm] + P-methyltoluene [cytosol] -> H+ [cytosol] + P-methyltoluene [extracellular space]. P xylene  transport out via proton antiport  cytosolexternal, encoded by WP_055966233.1.
- P-methyltoluene [extracellular space] <-> P-methyltoluene [periplasm]. P xylene  outer membrane porin transport, no gene assigned.
- H+ [periplasm] + P-methyltoluene [periplasm] -> H+ [cytosol] + P-methyltoluene [extracellular space]. P xylene transport out via proton antiport  periplasmexternal, encoded by WP_055966233.1.
- P-methyltoluene [periplasm] -> P-methyltoluene [cytosol]. P methyltoluene passive diffusion, no gene assigned.
- H+ [periplasm] + Toluene [cytosol] -> H+ [cytosol] + Toluene [extracellular space]. Toluene  transport out via proton antiport  cytosolexternal, encoded by WP_055966233.1.
- Toluene [extracellular space] <-> Toluene [periplasm]. Toluene  outer membrane porin transport, no gene assigned.
- H+ [periplasm] + Toluene [periplasm] -> H+ [cytosol] + Toluene [extracellular space]. Toluene transport out via proton antiport  periplasmexternal, encoded by WP_055966233.1.
- Toluene [periplasm] -> Toluene [cytosol]. Toluene transport via diffusion, no gene assigned.
- H+ [periplasm] + Tetracycline [periplasm] -> H+ [cytosol] + Tetracycline [cytosol]. Tetracycline transport, no gene assigned.
- H+ [periplasm] + Tetracycline [cytosol] -> H+ [cytosol] + Tetracycline [extracellular space]. Tetracycline transport via TtgABC  system, encoded by WP_055966233.1.
- Tetracycline [extracellular space] <-> Tetracycline [periplasm]. Tetracycline transport via diffusion (extracellular to periplasm), no gene assigned.
- H+ [periplasm] + Tetracycline [periplasm] -> H+ [cytosol] + Tetracycline [extracellular space]. Tetracycline transport via TolC system, encoded by WP_055966233.1.
- H+ [extracellular space] + Tetracycline [cytosol] -> H+ [cytosol] + Tetracycline [extracellular space]. Tetracyline/H+ Antiport, encoded by WP_056577100.1.